One subsystem of iCac802 (Fxe/biomodels), a genome-scale metabolic model of Clostridium acetobutylicum ATCC 824: 142 reactions and 156 genes.
The model file names no subsystems; reactions are grouped by the subsystem or pathway that their identifiers have in BiGG, VMH, KEGG or MetaCyc, so a group may be only a fragment of its pathway.

1. R0015
   H+ [extracellular] + K+ [extracellular] + Cd2+ [cytoplasm] <=> H+ [cytoplasm] + K+ [cytoplasm] + Cd2+ [extracellular]
   Genes: CAC0087 or CAC2540

2. R0050
   H2O [cytoplasm] + ATP [cytoplasm] + L-Glutamine [extracellular] => ADP [cytoplasm] + Phosphate [cytoplasm] + L-Glutamine [cytoplasm] + H+ [cytoplasm]
   Genes: CAC0111 and CAC0112 and CAC0377 and CAC0378 and CAC0380 and CAC3618 and CAC3619 and CAC3620

3. R0053
   Phosphoenolpyruvate [cytoplasm] + D-Mannitol [extracellular] <=> Pyruvate [cytoplasm] + D-mannitol-1-phosphate [cytoplasm]
   Genes: CAC0154 and CAC0156 and CAC1820 and CAC3087

4. R0073
   Phosphoenolpyruvate [cytoplasm] + D-Fructose [extracellular] <=> Pyruvate [cytoplasm] + D-fructose-1-phosphate [cytoplasm]
   Genes: CAC0233 and CAC0234 and CAC1820 and CAC3087

5. R0098
   Phosphoenolpyruvate [cytoplasm] + CELB [extracellular] <=> Pyruvate [cytoplasm] + cellobiose 6-phoshate [cytoplasm]
   Genes: CAC0383 and CAC0384 and CAC0386

6. R0116
   Phosphoenolpyruvate [cytoplasm] + Sucrose [extracellular] <=> Pyruvate [cytoplasm] + 6-Phosphosucrose [cytoplasm]
   Genes: CAC0423 and CAC1820 and CAC3087

7. R0447
   Phosphoenolpyruvate [cytoplasm] + N-Acetyl-D-glucosamine [extracellular] <=> Pyruvate [cytoplasm] + N-Acetyl-D-glucosamine 6-phosphate [cytoplasm]
   Genes: CAC1353 and CAC1820 and CAC3087

8. R0500
   Phosphoenolpyruvate [cytoplasm] + Salicin [extracellular] <=> Pyruvate [cytoplasm] + Salicin-6P [cytoplasm]
   Genes: CAC1407

9. R0501
   Phosphoenolpyruvate [cytoplasm] + Ursin [extracellular] <=> Pyruvate [cytoplasm] + Arbutin-6P [cytoplasm]
   Genes: CAC1407

10. R0665
   Phosphoenolpyruvate [cytoplasm] + Dulcose [extracellular] <=> Pyruvate [cytoplasm] + Galactitol 1-phosphate [cytoplasm]
   Genes: CAC1820 and CAC3087

11. R0667
   Phosphoenolpyruvate [cytoplasm] + GLUM [extracellular] <=> Pyruvate [cytoplasm] + D-Glucosamine phosphate [cytoplasm]
   Genes: CAC1820 and CAC3087

12. R0668
   Phosphoenolpyruvate [cytoplasm] + N-Acetyl-D-mannosamine [extracellular] <=> Pyruvate [cytoplasm] + N-Acetylmannosamine 6-phosphate [cytoplasm]
   Genes: CAC1820 and CAC3087

13. R0669
   Phosphoenolpyruvate [cytoplasm] + TRHL [extracellular] <=> Pyruvate [cytoplasm] + Trehalose 6-phosphate [cytoplasm]
   Genes: CAC1820 and CAC3087

14. R0670
   Phosphoenolpyruvate [cytoplasm] + Sorbitol [extracellular] <=> Pyruvate [cytoplasm] + Sorbitol 6-phosphate [cytoplasm]
   Genes: CAC1820 and CAC3087

15. R1120
   Phosphoenolpyruvate [cytoplasm] + LACT [extracellular] <=> Pyruvate [cytoplasm] + Lactose-6-phosphate [cytoplasm]
   Genes: CAC2964 and CAC2965

16. R1375
   Phosphoenolpyruvate [cytoplasm] + D-Mannose [extracellular] <=> Pyruvate [cytoplasm] + D-mannose-6-phosphate [cytoplasm]
   Genes: CAP0066 and CAP0067 and CAP0068 and CAC1820 and CAC3087

17. R0075
   H2O [cytoplasm] + ATP [cytoplasm] + Molybdate [extracellular] => ADP [cytoplasm] + Phosphate [cytoplasm] + H+ [cytoplasm] + Molybdate [cytoplasm]
   Genes: CAC0252 and CAC0280 and CAC0281

18. R0097
   H2O [cytoplasm] + ATP [cytoplasm] + CELB [extracellular] => ADP [cytoplasm] + Phosphate [cytoplasm] + H+ [cytoplasm] + CELB [cytoplasm]
   Genes: CAC0383 and CAC0384 and CAC0386 Closed in the default model.

19. R0127
   Cl- [extracellular] <=> Cl- [cytoplasm]
   Genes: CAC0442

20. R0223
   NH3 [extracellular] <=> NH3 [cytoplasm]
   Genes: CAC0682

21. R0230
   H+ [extracellular] + Melibiose [extracellular] <=> H+ [cytoplasm] + Melibiose [cytoplasm]
   Genes: CAC0694

22. R0250
   H+ [cytoplasm] + Na+ [extracellular] <=> H+ [extracellular] + Na+ [cytoplasm]
   Genes: CAC0744

23. R0251
   3 H+ [extracellular] + 2 Na+ [cytoplasm] => 3 H+ [cytoplasm] + 2 Na+ [extracellular]
   Genes: CAC0744 and CAP0140 Closed in the default model.

24. R0254
   H2O [cytoplasm] + ATP [cytoplasm] + Ferrichrome [extracellular] => ADP [cytoplasm] + Phosphate [cytoplasm] + H+ [cytoplasm] + Ferrichrome [cytoplasm]
   Genes: CAC0789 and CAC0790 and CAC0791

25. R0269
   H2O [cytoplasm] + ATP [cytoplasm] + Spermidine [extracellular] => ADP [cytoplasm] + Phosphate [cytoplasm] + H+ [cytoplasm] + Spermidine [cytoplasm]
   Genes: CAC0837 and CAC0838 and CAC0839 and CAC0840

26. R0270
   H2O [cytoplasm] + ATP [cytoplasm] + Putrescine [extracellular] => ADP [cytoplasm] + Phosphate [cytoplasm] + H+ [cytoplasm] + Putrescine [cytoplasm]
   Genes: CAC0837 and CAC0838 and CAC0839 and CAC0840

27. R0273
   H+ [extracellular] + XAN [extracellular] => H+ [cytoplasm] + XAN [cytoplasm]
   Genes: CAC0872 and CAC2772 and CAC2820

28. R0275
   H2O [cytoplasm] + ATP [cytoplasm] + L-Cysteine [extracellular] => ADP [cytoplasm] + Phosphate [cytoplasm] + H+ [cytoplasm] + L-Cysteine [cytoplasm]
   Genes: CAC0880

29. R0353
   H2O [cytoplasm] + ATP [cytoplasm] + L-Methionine S-oxide [extracellular] => ADP [cytoplasm] + Phosphate [cytoplasm] + H+ [cytoplasm] + L-Methionine S-oxide [cytoplasm]
   Genes: CAC0984 and CAC0985 and CAC0986

30. R0354
   H2O [cytoplasm] + ATP [cytoplasm] + L-methionine R-oxide [extracellular] => ADP [cytoplasm] + Phosphate [cytoplasm] + H+ [cytoplasm] + L-methionine R-oxide [cytoplasm]
   Genes: CAC0984 and CAC0985 and CAC0986

31. R0355
   H2O [cytoplasm] + ATP [cytoplasm] + D-Methionine [extracellular] => ADP [cytoplasm] + Phosphate [cytoplasm] + H+ [cytoplasm] + D-Methionine [cytoplasm]
   Genes: CAC0984 and CAC0985 and CAC0986

32. R0356
   H2O [cytoplasm] + ATP [cytoplasm] + L-Methionine [extracellular] => ADP [cytoplasm] + Phosphate [cytoplasm] + L-Methionine [cytoplasm] + H+ [cytoplasm]
   Genes: CAC0984 and CAC0985 and CAC0986

33. R0378
   H2O [cytoplasm] + ATP [cytoplasm] + Fe2+ [extracellular] => ADP [cytoplasm] + Phosphate [cytoplasm] + H+ [cytoplasm] + Fe2+ [cytoplasm]
   Genes: CAC1031 or CAC0448

34. R0423
   Glycerol [cytoplasm] <=> Glycerol [extracellular]
   Genes: CAC1319 or CAC0770

35. R0431
   H+ [extracellular] + Galactose [extracellular] <=> H+ [cytoplasm] + Galactose [cytoplasm]
   Genes: CAC1339 or CAC1345

36. R0432
   H+ [extracellular] + L-Arabinose [extracellular] <=> H+ [cytoplasm] + L-Arabinose [cytoplasm]
   Genes: CAC1339 or CAC1345

37. R0433
   H+ [extracellular] + Xylose [extracellular] <=> H+ [cytoplasm] + Xylose [cytoplasm]
   Genes: CAC1339 or CAC1345 or CAC3422 or CAC3451

38. R0448
   H2O [cytoplasm] + ATP [cytoplasm] + BIOT [extracellular] => ADP [cytoplasm] + Phosphate [cytoplasm] + H+ [cytoplasm] + BIOT [cytoplasm]
   Genes: CAC1360 or CAC3456 or CAC0211

39. R0508
   H2O [cytoplasm] + ATP [cytoplasm] + D-Ribose [extracellular] => ADP [cytoplasm] + Phosphate [cytoplasm] + H+ [cytoplasm] + D-Ribose [cytoplasm]
   Genes: CAC1453

40. R0514
   L-Serine [extracellular] + H+ [extracellular] <=> L-Serine [cytoplasm] + H+ [cytoplasm]
   Genes: CAC1472 or CAC0727

41. R0515
   Glycine [extracellular] + H+ [extracellular] <=> Glycine [cytoplasm] + H+ [cytoplasm]
   Genes: CAC1472 or CAC0727

42. R0516
   H+ [extracellular] + D-Serine [extracellular] <=> H+ [cytoplasm] + D-Serine [cytoplasm]
   Genes: CAC1472 or CAC0727

43. R0517
   H+ [extracellular] + D-Alanine [extracellular] <=> H+ [cytoplasm] + D-Alanine [cytoplasm]
   Genes: CAC1472 or CAC0727

44. R0518
   H2O [cytoplasm] + ATP [cytoplasm] + Glycine [extracellular] => ADP [cytoplasm] + Phosphate [cytoplasm] + Glycine [cytoplasm] + H+ [cytoplasm]
   Genes: CAC1473 and CAC1474 and CAC1475 and CAC1476 Closed in the default model.

45. R0526
   Formate [extracellular] + H+ [cytoplasm] => Formate [cytoplasm] + H+ [extracellular]
   Genes: CAC1512

46. R0528
   H+ [extracellular] + Nitrite [extracellular] <=> H+ [cytoplasm] + Nitrite [cytoplasm]
   Genes: CAC1512

47. R0549
   L-Malate [extracellular] + Na+ [extracellular] => L-Malate [cytoplasm] + Na+ [cytoplasm]
   Genes: CAC1590 Closed in the default model.

48. R0551
   H+ [extracellular] + L-Malate [extracellular] => H+ [cytoplasm] + L-Malate [cytoplasm]
   Genes: CAC1590 Closed in the default model.

49. R0559
   H+ [extracellular] + L-Isoleucine [extracellular] <=> H+ [cytoplasm] + L-Isoleucine [cytoplasm]
   Genes: CAC1610

50. R0560
   H+ [extracellular] + L-Valine [extracellular] <=> H+ [cytoplasm] + L-Valine [cytoplasm]
   Genes: CAC1610

51. R0561
   H+ [extracellular] + L-Leucine [extracellular] <=> H+ [cytoplasm] + L-Leucine [cytoplasm]
   Genes: CAC1610

52. R0574
   H2O [cytoplasm] + ATP [cytoplasm] + Phosphate [extracellular] => ADP [cytoplasm] + 2 Phosphate [cytoplasm] + H+ [cytoplasm]
   Genes: CAC1705 and CAC1706 and CAC1708 and CAC1707 Closed in the default model.

53. R0623
   L-Glutamate [extracellular] + H+ [extracellular] <=> L-Glutamate [cytoplasm] + H+ [cytoplasm]
   Genes: CAC1783

54. R0624
   L-Glutamate [extracellular] + Na+ [extracellular] => L-Glutamate [cytoplasm] + Na+ [cytoplasm]
   Genes: CAC1783 Closed in the default model.

55. R0666
   Phosphoenolpyruvate [cytoplasm] + D-Fructose [extracellular] => Pyruvate [cytoplasm] + D-fructose-6-phosphate [cytoplasm]
   Genes: CAC1820 and CAC3087 Closed in the default model.

56. R0690
   Mg [extracellular] => Mg [cytoplasm]
   Genes: CAC1852

57. R0691
   Co2+ [extracellular] => Co2+ [cytoplasm]
   Genes: CAC1852

58. R0799
   H+ [extracellular] + Uracil [extracellular] <=> H+ [cytoplasm] + Uracil [cytoplasm]
   Genes: CAC2112

59. R0843
   H+ [extracellular] + L-Threonine [cytoplasm] => H+ [cytoplasm] + L-Threonine [extracellular]
   Genes: CAC2265

60. R0864
   H2O [cytoplasm] + ATP [cytoplasm] + met-L-ala-L [extracellular] => ADP [cytoplasm] + Phosphate [cytoplasm] + H+ [cytoplasm] + met-L-ala-L [cytoplasm]
   Genes: (CAC2374 and CAC2375 and CAC2377) or CAC3179 or CAC3182 or (CAC0176 and CAC0178 and CAC0179 and CAC0180) or (CAC3628 and CAC3629 and CAC3630 and CAC3631 and CAC3632 and CAC3634 and CAC3635 and CAC3636 and CAC3637 and CAC3638) or (CAC3641 and CAC3642 and CAC3643 and CAC3644)

61. R0865
   H2O [cytoplasm] + ATP [cytoplasm] + gly-asp-L [extracellular] => ADP [cytoplasm] + Phosphate [cytoplasm] + H+ [cytoplasm] + gly-asp-L [cytoplasm]
   Genes: (CAC2374 and CAC2375 and CAC2377) or CAC3179 or CAC3182 or (CAC0176 and CAC0178 and CAC0179 and CAC0180) or (CAC3628 and CAC3629 and CAC3630 and CAC3631 and CAC3632 and CAC3634 and CAC3635 and CAC3636 and CAC3637 and CAC3638) or (CAC3641 and CAC3642 and CAC3643 and CAC3644)

62. R0866
   H2O [cytoplasm] + ATP [cytoplasm] + Ala-Leu [extracellular] => ADP [cytoplasm] + Phosphate [cytoplasm] + H+ [cytoplasm] + Ala-Leu [cytoplasm]
   Genes: (CAC2374 and CAC2375 and CAC2377) or CAC3179 or CAC3182 or (CAC0176 and CAC0178 and CAC0179 and CAC0180) or (CAC3628 and CAC3629 and CAC3630 and CAC3631 and CAC3632 and CAC3634 and CAC3635 and CAC3636 and CAC3637 and CAC3638) or (CAC3641 and CAC3642 and CAC3643 and CAC3644)

63. R0867
   H2O [cytoplasm] + ATP [cytoplasm] + Gly-Cys [extracellular] => ADP [cytoplasm] + Phosphate [cytoplasm] + H+ [cytoplasm] + Gly-Cys [cytoplasm]
   Genes: (CAC2374 and CAC2375 and CAC2377) or CAC3179 or CAC3182 or (CAC0176 and CAC0178 and CAC0179 and CAC0180) or (CAC3628 and CAC3629 and CAC3630 and CAC3631 and CAC3632 and CAC3634 and CAC3635 and CAC3636 and CAC3637 and CAC3638) or (CAC3641 and CAC3642 and CAC3643 and CAC3644)

64. R0868
   H2O [cytoplasm] + ATP [cytoplasm] + L-alanylglycine [extracellular] => ADP [cytoplasm] + Phosphate [cytoplasm] + H+ [cytoplasm] + L-alanylglycine [cytoplasm]
   Genes: (CAC2374 and CAC2375 and CAC2377) or CAC3179 or CAC3182 or (CAC0176 and CAC0178 and CAC0179 and CAC0180) or (CAC3628 and CAC3629 and CAC3630 and CAC3631 and CAC3632 and CAC3634 and CAC3635 and CAC3636 and CAC3637 and CAC3638) or (CAC3641 and CAC3642 and CAC3643 and CAC3644)

65. R0869
   H2O [cytoplasm] + ATP [cytoplasm] + Gly-Met [extracellular] => ADP [cytoplasm] + Phosphate [cytoplasm] + H+ [cytoplasm] + Gly-Met [cytoplasm]
   Genes: (CAC2374 and CAC2375 and CAC2377) or CAC3179 or CAC3182 or (CAC0176 and CAC0178 and CAC0179 and CAC0180) or (CAC3628 and CAC3629 and CAC3630 and CAC3631 and CAC3632 and CAC3634 and CAC3635 and CAC3636 and CAC3637 and CAC3638) or (CAC3641 and CAC3642 and CAC3643 and CAC3644)

66. R0870
   H2O [cytoplasm] + ATP [cytoplasm] + Gly-Tyr [extracellular] => ADP [cytoplasm] + Phosphate [cytoplasm] + H+ [cytoplasm] + Gly-Tyr [cytoplasm]
   Genes: (CAC2374 and CAC2375 and CAC2377) or CAC3179 or CAC3182 or (CAC0176 and CAC0178 and CAC0179 and CAC0180) or (CAC3628 and CAC3629 and CAC3630 and CAC3631 and CAC3632 and CAC3634 and CAC3635 and CAC3636 and CAC3637 and CAC3638) or (CAC3641 and CAC3642 and CAC3643 and CAC3644)

67. R0871
   H2O [cytoplasm] + ATP [cytoplasm] + Ala-His [extracellular] => ADP [cytoplasm] + Phosphate [cytoplasm] + H+ [cytoplasm] + Ala-His [cytoplasm]
   Genes: (CAC2374 and CAC2375 and CAC2377) or CAC3179 or CAC3182 or (CAC0176 and CAC0178 and CAC0179 and CAC0180) or (CAC3628 and CAC3629 and CAC3630 and CAC3631 and CAC3632 and CAC3634 and CAC3635 and CAC3636 and CAC3637 and CAC3638) or (CAC3641 and CAC3642 and CAC3643 and CAC3644)

68. R0872
   H2O [cytoplasm] + ATP [cytoplasm] + gly-glu-L [extracellular] => ADP [cytoplasm] + Phosphate [cytoplasm] + H+ [cytoplasm] + gly-glu-L [cytoplasm]
   Genes: (CAC2374 and CAC2375 and CAC2377) or CAC3179 or CAC3182 or (CAC0176 and CAC0178 and CAC0179 and CAC0180) or (CAC3628 and CAC3629 and CAC3630 and CAC3631 and CAC3632 and CAC3634 and CAC3635 and CAC3636 and CAC3637 and CAC3638) or (CAC3641 and CAC3642 and CAC3643 and CAC3644)

69. R0873
   H2O [cytoplasm] + ATP [cytoplasm] + Gly-Leu [extracellular] => ADP [cytoplasm] + Phosphate [cytoplasm] + H+ [cytoplasm] + Gly-Leu [cytoplasm]
   Genes: (CAC2374 and CAC2375 and CAC2377) or CAC3179 or CAC3182 or (CAC0176 and CAC0178 and CAC0179 and CAC0180) or (CAC3628 and CAC3629 and CAC3630 and CAC3631 and CAC3632 and CAC3634 and CAC3635 and CAC3636 and CAC3637 and CAC3638) or (CAC3641 and CAC3642 and CAC3643 and CAC3644)

70. R0874
   H2O [cytoplasm] + ATP [cytoplasm] + ala-L-asp-L [extracellular] => ADP [cytoplasm] + Phosphate [cytoplasm] + H+ [cytoplasm] + ala-L-asp-L [cytoplasm]
   Genes: (CAC2374 and CAC2375 and CAC2377) or CAC3179 or CAC3182 or (CAC0176 and CAC0178 and CAC0179 and CAC0180) or (CAC3628 and CAC3629 and CAC3630 and CAC3631 and CAC3632 and CAC3634 and CAC3635 and CAC3636 and CAC3637 and CAC3638) or (CAC3641 and CAC3642 and CAC3643 and CAC3644)

71. R0875
   H2O [cytoplasm] + ATP [cytoplasm] + Cys-Gly [extracellular] => ADP [cytoplasm] + Phosphate [cytoplasm] + H+ [cytoplasm] + Cys-Gly [cytoplasm]
   Genes: (CAC2374 and CAC2375 and CAC2377) or CAC3179 or CAC3182 or (CAC0176 and CAC0178 and CAC0179 and CAC0180) or (CAC3628 and CAC3629 and CAC3630 and CAC3631 and CAC3632 and CAC3634 and CAC3635 and CAC3636 and CAC3637 and CAC3638) or (CAC3641 and CAC3642 and CAC3643 and CAC3644)

72. R0876
   H2O [cytoplasm] + ATP [cytoplasm] + Gly-Phe [extracellular] => ADP [cytoplasm] + Phosphate [cytoplasm] + H+ [cytoplasm] + Gly-Phe [cytoplasm]
   Genes: (CAC2374 and CAC2375 and CAC2377) or CAC3179 or CAC3182 or (CAC0176 and CAC0178 and CAC0179 and CAC0180) or (CAC3628 and CAC3629 and CAC3630 and CAC3631 and CAC3632 and CAC3634 and CAC3635 and CAC3636 and CAC3637 and CAC3638) or (CAC3641 and CAC3642 and CAC3643 and CAC3644)

73. R0877
   H2O [cytoplasm] + ATP [cytoplasm] + ala-L-Thr-L [extracellular] => ADP [cytoplasm] + Phosphate [cytoplasm] + H+ [cytoplasm] + ala-L-Thr-L [cytoplasm]
   Genes: (CAC2374 and CAC2375 and CAC2377) or CAC3179 or CAC3182 or (CAC0176 and CAC0178 and CAC0179 and CAC0180) or (CAC3628 and CAC3629 and CAC3630 and CAC3631 and CAC3632 and CAC3634 and CAC3635 and CAC3636 and CAC3637 and CAC3638) or (CAC3641 and CAC3642 and CAC3643 and CAC3644)

74. R0878
   H2O [cytoplasm] + ATP [cytoplasm] + ala-L-glu-L [extracellular] => ADP [cytoplasm] + Phosphate [cytoplasm] + H+ [cytoplasm] + ala-L-glu-L [cytoplasm]
   Genes: (CAC2374 and CAC2375 and CAC2377) or CAC3179 or CAC3182 or (CAC0176 and CAC0178 and CAC0179 and CAC0180) or (CAC3628 and CAC3629 and CAC3630 and CAC3631 and CAC3632 and CAC3634 and CAC3635 and CAC3636 and CAC3637 and CAC3638) or (CAC3641 and CAC3642 and CAC3643 and CAC3644)

75. R0879
   H2O [cytoplasm] + ATP [cytoplasm] + Gly-Gln [extracellular] => ADP [cytoplasm] + Phosphate [cytoplasm] + H+ [cytoplasm] + Gly-Gln [cytoplasm]
   Genes: (CAC2374 and CAC2375 and CAC2377) or CAC3179 or CAC3182 or (CAC0176 and CAC0178 and CAC0179 and CAC0180) or (CAC3628 and CAC3629 and CAC3630 and CAC3631 and CAC3632 and CAC3634 and CAC3635 and CAC3636 and CAC3637 and CAC3638) or (CAC3641 and CAC3642 and CAC3643 and CAC3644)

76. R0880
   H2O [cytoplasm] + ATP [cytoplasm] + gly-pro-L [extracellular] => ADP [cytoplasm] + Phosphate [cytoplasm] + H+ [cytoplasm] + gly-pro-L [cytoplasm]
   Genes: (CAC2374 and CAC2375 and CAC2377) or CAC3179 or CAC3182 or (CAC0176 and CAC0178 and CAC0179 and CAC0180) or (CAC3628 and CAC3629 and CAC3630 and CAC3631 and CAC3632 and CAC3634 and CAC3635 and CAC3636 and CAC3637 and CAC3638) or (CAC3641 and CAC3642 and CAC3643 and CAC3644)

77. R0881
   H2O [cytoplasm] + ATP [cytoplasm] + gly-asn-L [extracellular] => ADP [cytoplasm] + Phosphate [cytoplasm] + H+ [cytoplasm] + gly-asn-L [cytoplasm]
   Genes: (CAC2374 and CAC2375 and CAC2377) or CAC3179 or CAC3182 or (CAC0176 and CAC0178 and CAC0179 and CAC0180) or (CAC3628 and CAC3629 and CAC3630 and CAC3631 and CAC3632 and CAC3634 and CAC3635 and CAC3636 and CAC3637 and CAC3638) or (CAC3641 and CAC3642 and CAC3643 and CAC3644)

78. R0882
   H2O [cytoplasm] + ATP [cytoplasm] + Ala-Gln [extracellular] => ADP [cytoplasm] + Phosphate [cytoplasm] + H+ [cytoplasm] + Ala-Gln [cytoplasm]
   Genes: (CAC2374 and CAC2375 and CAC2377) or CAC3179 or CAC3182 or (CAC0176 and CAC0178 and CAC0179 and CAC0180) or (CAC3628 and CAC3629 and CAC3630 and CAC3631 and CAC3632 and CAC3634 and CAC3635 and CAC3636 and CAC3637 and CAC3638) or (CAC3641 and CAC3642 and CAC3643 and CAC3644)

79. R0920
   H2O [cytoplasm] + ATP [cytoplasm] + Vitamin B12 [extracellular] => ADP [cytoplasm] + Phosphate [cytoplasm] + H+ [cytoplasm] + Vitamin B12 [cytoplasm]
   Genes: CAC2441 and CAC2442 and CAC2443

80. R0921
   H2O [cytoplasm] + ATP [cytoplasm] + Cbl [extracellular] => ADP [cytoplasm] + Phosphate [cytoplasm] + H+ [cytoplasm] + Cbl [cytoplasm]
   Genes: CAC2441 and CAC2442 and CAC2443

81. R0922
   H2O [cytoplasm] + ATP [cytoplasm] + Vitamin B12r [extracellular] => ADP [cytoplasm] + Phosphate [cytoplasm] + H+ [cytoplasm] + Vitamin B12r [cytoplasm]
   Genes: CAC2441 and CAC2442 and CAC2443

82. R1022
   H+ [extracellular] + Aminoethanol [extracellular] => H+ [cytoplasm] + Aminoethanol [cytoplasm]
   Genes: CAC2719

83. R1027
   H+ [extracellular] + HYXN [extracellular] <=> H+ [cytoplasm] + HYXN [cytoplasm]
   Genes: CAC2772 or CAC2820

84. R1034
   H+ [extracellular] + Riboflavin [extracellular] <=> H+ [cytoplasm] + Riboflavin [cytoplasm]
   Genes: CAC2841

85. R1038
   H2O [cytoplasm] + ATP [cytoplasm] + BET [extracellular] => ADP [cytoplasm] + Phosphate [cytoplasm] + H+ [cytoplasm] + BET [cytoplasm]
   Genes: CAC2849

86. R1039
   H2O [cytoplasm] + ATP [cytoplasm] + L-Proline [extracellular] => ADP [cytoplasm] + Phosphate [cytoplasm] + H+ [cytoplasm] + L-Proline [cytoplasm]
   Genes: CAC2849

87. R1044
   ADP [cytoplasm] + Phosphate [cytoplasm] + 3 H+ [extracellular] => H2O [cytoplasm] + ATP [cytoplasm] + 2 H+ [cytoplasm]
   Genes: CAC2864 and CAC2865 and CAC2866 and CAC2867 and CAC2868 and CAC2869 and CAC2870 and CAC2871 Closed in the default model.

88. R1045
   ADP [cytoplasm] + Phosphate [cytoplasm] + 4 H+ [extracellular] <=> H2O [cytoplasm] + ATP [cytoplasm] + 3 H+ [cytoplasm]
   Genes: CAC2864 and CAC2865 and CAC2866 and CAC2867 and CAC2868 and CAC2869 and CAC2870 and CAC2871

89. R1154
   Phosphate [extracellular] + Na+ [extracellular] => Phosphate [cytoplasm] + Na+ [cytoplasm]
   Genes: CAC3093 Closed in the default model.

90. R1156
   Phosphate [cytoplasm] + H+ [cytoplasm] <=> Phosphate [extracellular] + H+ [extracellular]
   Genes: CAC3093

91. R1228
   H2O [cytoplasm] + ATP [cytoplasm] + Glycerol-3-phosphate [extracellular] => ADP [cytoplasm] + Phosphate [cytoplasm] + H+ [cytoplasm] + Glycerol-3-phosphate [cytoplasm]
   Genes: CAC3237 or (CAC0427 and CAC0428 and CAC0429)

92. R1259
   Mn2+ [extracellular] + H+ [extracellular] => Mn2+ [cytoplasm] + H+ [cytoplasm]
   Genes: CAC3329 or CAP0063 or CAC0628 or CAC0685

93. R1275
   Phosphoenolpyruvate [cytoplasm] + Maltose [extracellular] => Pyruvate [cytoplasm] + maltose-6-phosphate [cytoplasm]
   Genes: (CAC3425 and CAC1820 and CAC3087) or (CAC0532 and CAC1820 and CAC3087)

94. R1276
   D-Glucose [extracellular] + Phosphoenolpyruvate [cytoplasm] => Pyruvate [cytoplasm] + D-glucose-6-phosphate [cytoplasm]
   Genes: (CAC3425 and CAC3427 and CAC1820 and CAC3087) or (CAC0532 and CAC1820 and CAC3087) or CAC0570 or CAC1354

95. R1283
   ADP [cytoplasm] + Phosphate [cytoplasm] + H+ [cytoplasm] + Na+ [extracellular] => H2O [cytoplasm] + ATP [cytoplasm] + Na+ [cytoplasm]
   Genes: CAC3550 and CAC3551 Closed in the default model.

96. R1333
   H+ [extracellular] + L-Idonate [extracellular] <=> H+ [cytoplasm] + L-Idonate [cytoplasm]
   Genes: CAC3605

97. R1334
   H+ [extracellular] + GLCN [extracellular] <=> H+ [cytoplasm] + GLCN [cytoplasm]
   Genes: CAC3605

98. R1335
   L-Tryptophan [extracellular] + H+ [extracellular] <=> L-Tryptophan [cytoplasm] + H+ [cytoplasm]
   Genes: CAC3617

99. R1345
   Spermine [extracellular] => Spermine [cytoplasm]
   Genes: CAC3654

100. R1351
   H2O [cytoplasm] + ATP [cytoplasm] + L-Arabinose [extracellular] => ADP [cytoplasm] + Phosphate [cytoplasm] + H+ [cytoplasm] + L-Arabinose [cytoplasm]
   Genes: CAC3670 and CAC3671 and CAC3672 Closed in the default model.

101. R1352
   H2O [cytoplasm] + ATP [cytoplasm] + Maltose [extracellular] => ADP [cytoplasm] + Phosphate [cytoplasm] + H+ [cytoplasm] + Maltose [cytoplasm]
   Genes: CAC3670 and CAC3671 and CAC3672

102. R1353
   H2O [cytoplasm] + ATP [cytoplasm] + K+ [extracellular] => ADP [cytoplasm] + Phosphate [cytoplasm] + H+ [cytoplasm] + K+ [cytoplasm]
   Genes: CAC3680 and CAC3681 and CAC3682 Closed in the default model.

103. R1354
   K+ [extracellular] => K+ [cytoplasm]
   Genes: CAC3726 Closed in the default model.

104. R1423
   Butyrate [extracellular] + Acetoacetyl-CoA [cytoplasm] => Butyryl-CoA [cytoplasm] + Acetoacetate [cytoplasm]
   Genes: CAP0163 and CAP0164 Closed in the default model.

105. R1475
   H2O [cytoplasm] + ATP [cytoplasm] + D-Glucose [extracellular] => ADP [cytoplasm] + Phosphate [cytoplasm] + D-Glucose [cytoplasm] + H+ [cytoplasm]

106. R1476
   H2O [cytoplasm] + ATP [cytoplasm] + Sulfate [extracellular] => ADP [cytoplasm] + Phosphate [cytoplasm] + Sulfate [cytoplasm] + H+ [cytoplasm] Closed in the default model.

107. R1646
   Sulfate [extracellular] + H+ [extracellular] <=> Sulfate [cytoplasm] + H+ [cytoplasm]

108. R1477
   H2O [cytoplasm] + ATP [cytoplasm] + Ca2+ [extracellular] => ADP [cytoplasm] + Phosphate [cytoplasm] + Ca2+ [cytoplasm] + H+ [cytoplasm]

109. R1479
   H2O [cytoplasm] + ATP [cytoplasm] + Mg [extracellular] => ADP [cytoplasm] + Phosphate [cytoplasm] + H+ [cytoplasm] + Mg [cytoplasm]

110. R1480
   H2O [cytoplasm] + ATP [cytoplasm] + ACTN [cytoplasm] => ADP [cytoplasm] + Phosphate [cytoplasm] + H+ [cytoplasm] + ACTN [extracellular]

111. R1481
   H2O [cytoplasm] + ATP [cytoplasm] + fe3 [extracellular] => ADP [cytoplasm] + Phosphate [cytoplasm] + H+ [cytoplasm] + fe3 [cytoplasm]

112. R1527
   H2O [cytoplasm] <=> H2O [extracellular]

113. R1589
   O2 [extracellular] <=> O2 [cytoplasm]

114. R1605
   CO2 [extracellular] <=> CO2 [cytoplasm]

115. R1608
   NH3 [extracellular] + H+ [cytoplasm] => NH3 [cytoplasm] + H+ [extracellular] Closed in the default model.

116. R1635
   D-Glucose [extracellular] + H+ [extracellular] => D-Glucose [cytoplasm] + H+ [cytoplasm]

117. R1637
   Acetate [extracellular] + H+ [extracellular] <=> Acetate [cytoplasm] + H+ [cytoplasm]

118. R1640
   Succinate [cytoplasm] + H+ [cytoplasm] => Succinate [extracellular] + H+ [extracellular]

119. R1671
   H+ [extracellular] + BIOT [extracellular] => H+ [cytoplasm] + BIOT [cytoplasm]

120. R1672
   H+ [extracellular] + L-Lactate [extracellular] <=> H+ [cytoplasm] + L-Lactate [cytoplasm]

121. R1673
   H+ [extracellular] + K+ [extracellular] <=> H+ [cytoplasm] + K+ [cytoplasm]

122. R1674
   H+ [extracellular] + Butyrate [extracellular] <=> H+ [cytoplasm] + Butyrate [cytoplasm]

123. R1675
   H+ [extracellular] + Thiamin [extracellular] => H+ [cytoplasm] + Thiamin [cytoplasm]

124. R1676
   H+ [extracellular] + ABEE [extracellular] => H+ [cytoplasm] + ABEE [cytoplasm]

125. R1679
   Urea [extracellular] <=> Urea [cytoplasm]

126. R1698
   H+ [cytoplasm] + Acetone [cytoplasm] => H+ [extracellular] + Acetone [extracellular]

127. R1708
   H+ [cytoplasm] + Ethanol [cytoplasm] <=> H+ [extracellular] + Ethanol [extracellular]

128. R1710
   N2 [extracellular] <=> N2 [cytoplasm]

129. R1735
   H+ [cytoplasm] + n-Butanol [cytoplasm] => H+ [extracellular] + n-Butanol [extracellular]

130. R1737
   trdrd [extracellular] => trdrd [cytoplasm]

131. R1741
   Reducedferredoxin [extracellular] => Reducedferredoxin [cytoplasm]

132. R1742
   H2 [extracellular] <=> H2 [cytoplasm]

133. R0014
   Zn2+ [cytoplasm] + H+ [extracellular] + K+ [extracellular] => Zn2+ [extracellular] + H+ [cytoplasm] + K+ [cytoplasm]
   Genes: CAC0087 or CAC2540 Closed in the default model.

134. R0552
   H2O [cytoplasm] + ATP [cytoplasm] + Zn2+ [extracellular] => ADP [cytoplasm] + Phosphate [cytoplasm] + Zn2+ [cytoplasm] + H+ [cytoplasm]
   Genes: CAC1593 and CAC2877 and CAC2878

135. R0183
   H2O [cytoplasm] + ATP [cytoplasm] + Nitrate [extracellular] => ADP [cytoplasm] + Phosphate [cytoplasm] + H+ [cytoplasm] + Nitrate [cytoplasm]
   Genes: CAC0618 and CAC0619 and CAC0620 and CAC1399 and CAC1400 and CAC1401 Closed in the default model.

136. R0527
   H+ [extracellular] + Nitrate [cytoplasm] => H+ [cytoplasm] + Nitrate [extracellular]
   Genes: CAC1512

137. R0547
   2-Oxoglutarate [cytoplasm] + Na+ [cytoplasm] => 2-Oxoglutarate [extracellular] + Na+ [extracellular]
   Genes: CAC1590 Closed in the default model.

138. R0550
   2-Oxoglutarate [extracellular] + H+ [extracellular] <=> 2-Oxoglutarate [cytoplasm] + H+ [cytoplasm]
   Genes: CAC1590

139. R0932
   L-Lysine [cytoplasm] + H+ [extracellular] <=> L-Lysine [extracellular] + H+ [cytoplasm]
   Genes: CAC2593

140. R1185
   L-Lysine [extracellular] + H+ [extracellular] => L-Lysine [cytoplasm] + H+ [cytoplasm]
   Genes: CAC3164 and CAC3347 Closed in the default model.

141. R1346
   H2O [cytoplasm] + ATP [cytoplasm] + Cu2+ [extracellular] => ADP [cytoplasm] + Phosphate [cytoplasm] + Cu2+ [cytoplasm] + H+ [cytoplasm]
   Genes: CAC3655

142. R1347
   H2O [cytoplasm] + ATP [cytoplasm] + Cu2+ [cytoplasm] => ADP [cytoplasm] + Phosphate [cytoplasm] + Cu2+ [extracellular] + H+ [cytoplasm]
   Genes: CAC3655 Closed in the default model.

Genes: CAC0087, CAC2540, CAC0111, CAC0112, CAC0377, CAC0378, CAC0380, CAC3618, CAC3619, CAC3620, CAC0154, CAC0156, CAC1820, CAC3087, CAC0233, CAC0234, CAC0252, CAC0280, CAC0281, CAC0383, CAC0384, CAC0386, CAC0423, CAC0442, CAC0618, CAC0619, CAC0620, CAC1399, CAC1400, CAC1401, CAC0682, CAC0694, CAC0744, CAP0140, CAC0789, CAC0790, CAC0791, CAC0837, CAC0838, CAC0839, CAC0840, CAC0872, CAC2772, CAC2820, CAC0880, CAC0984, CAC0985, CAC0986, CAC1031, CAC0448, CAC1319, CAC0770, CAC1339, CAC1345, CAC3422, CAC3451, CAC1353, CAC1360, CAC3456, CAC0211, CAC1407, CAC1453, CAC1472, CAC0727, CAC1473, CAC1474, CAC1475, CAC1476, CAC1512, CAC1590, CAC1593, CAC2877, CAC2878, CAC1610, CAC1705, CAC1706, CAC1708, CAC1707, CAC1783, CAC1852, CAC2112, CAC2265, CAC2374, CAC2375, CAC2377, CAC3179, CAC3182, CAC0176, CAC0178, CAC0179, CAC0180, CAC3628, CAC3629, CAC3630, CAC3631, CAC3632, CAC3634, CAC3635, CAC3636, CAC3637, CAC3638, CAC3641, CAC3642, CAC3643, CAC3644, CAC2441, CAC2442, CAC2443, CAC2593, CAC2719, CAC2841, CAC2849, CAC2864, CAC2865, CAC2866, CAC2867, CAC2868, CAC2869, CAC2870, CAC2871, CAC2964, CAC2965, CAC3093, CAC3164, CAC3347, CAC3237, CAC0427, CAC0428, CAC0429, CAC3329, CAP0063, CAC0628, CAC0685, CAC3425, CAC0532, CAC3427, CAC0570, CAC1354, CAC3550, CAC3551, CAC3605, CAC3617, CAC3654, CAC3655, CAC3670, CAC3671, CAC3672, CAC3680, CAC3681, CAC3682, CAC3726, CAP0066, CAP0067, CAP0068, CAP0163, CAP0164

Subsystem: Transport